Urea cycle in Bacteroides salyersiae ERR1022329
Subsystem of AGORA2 Bacteroides salyersiae ERR1022329, a genome-scale metabolic model of Bacteroides salyersiae ERR1022329, version 2.01. It holds 4 reactions and 3 genes.

1. Acetylornithine deacetylase, reversible, EC 3.5.1.14, 3.5.1.16
   N(2)-acetyl-L-ornithine + H2O <-> Acetate + Ornithine  (cytosol)
   Genes: ERR1022329.contigs.RAST.CDS.891

2. N-acetyl-g-glutamyl-phosphate reductase, EC 1.2.1.38
   2-acetamido-5-oxopentanoate + NADP+ + phosphate <-> N-acetyl-L-gamma-glutamyl phosphate(3-) + H+ + NADPH  (cytosol)
   Genes: ERR1022329.contigs.RAST.CDS.1732

3. Arginase, EC 3.5.3.1
   L-arginine + H2O -> Ornithine + Urea  (cytosol)
   Genes: ERR1022329.contigs.RAST.CDS.4262

4. L-Glutamate 5-Semialdehyde Dehydratase (Spontaneous)
   L-Glutamate 5-semialdehyde -> 1-Pyrroline-5-carboxylate + H2O + H+  (cytosol)

Genes: ERR1022329.contigs.RAST.CDS.891, ERR1022329.contigs.RAST.CDS.1732, ERR1022329.contigs.RAST.CDS.4262